2702.93 (emmamglass/bacterialvaginosis_interactions): One carbon pool by folate
Organism: Gardnerella vaginalis
14 reactions and 10 genes.
The model file names no subsystems; reactions are grouped by the subsystem or pathway that their identifiers have in BiGG, VMH, KEGG or MetaCyc, so a group may be only a fragment of its pathway.
Gene identifiers with a prefix, such as stk:STP_1713, appear to be sequence matches in KEGG and can belong to other species.

1. 5-Formyltetrahydrofolate Cyclo-Ligase, EC 6.3.3.2
   5-Formyltetrahydrofolate + ATP -> ADP + Phosphate + 5-10-Methenyltetrahydrofolate  (cytosol)
   Genes: stk:STP_1713 or lpil:LIP_0154

2. Methenyltetrahydrofolate Cyclohydrolase, EC 3.5.4.9
   10-Formyltetrahydrofolate + H+ <-> 5-10-Methenyltetrahydrofolate + H2O  (cytosol)
   Genes: blj:BLD_0746

3. Methylenetetrahydrofolate Dehydrogenase (Nadp+), EC 1.5.1.5
   NADPH + 5-10-Methenyltetrahydrofolate <-> NADP + 5-10-Methylenetetrahydrofolate  (cytosol)
   Genes: blj:BLD_0746

4. 5-Methyltetrahydrofolate:Nad+ Oxidoreductase, EC 1.5.1.20
   NADH + H+ + 5-10-Methylenetetrahydrofolate <-> NAD + 5-Methyltetrahydrofolate  (cytosol)
   Genes: btp:D805_1096

5. 5,10-methylenetetrahydrofolate reductase (FADH)-(NADP), EC 1.5.1.20
   NADPH + H+ + 5-10-Methylenetetrahydrofolate <-> NADP + 5-Methyltetrahydrofolate  (cytosol)
   Genes: btp:D805_1096

6. N2-Formyl-N1-(5-phospho-D-ribosyl)glycinamide formyltransferase, EC 2.1.2.2
   N-Formyl-GAR + 2 H+ + Tetrahydrofolate <-> H2O + 5-10-Methenyltetrahydrofolate + GAR  (cytosol)
   Genes: bbf:BBB_1281

7. 5,6,7,8-Tetrahydrofolate:Nadp+ Oxidoreductase, EC 1.5.1.3
   Folate + 2 NADPH + 2 H+ <-> 2 NADP + Tetrahydrofolate  (cytosol)
   Genes: bbrj:B7017_1757

8. 5,6,7,8-tetrahydrofolate:NADP+ oxidoreductase, EC 1.5.1.3
   NADP + Tetrahydrofolate <-> NADPH + H+ + Dihydrofolate  (cytosol)
   Genes: bbrj:B7017_1757

9. Dihydrofolate:NAD+ oxidoreductase, EC 1.5.1.3
   NAD + Dihydrofolate <-> NADH + H+ + Folate  (cytosol)
   Genes: bbrj:B7017_1757

10. 5,6,7,8-Tetrahydrofolate:NAD+ oxidoreductase, EC 1.5.1.3
   2 NAD + Tetrahydrofolate <-> 2 NADH + 2 H+ + Folate  (cytosol)
   Genes: bbrj:B7017_1757

11. Dihydrofolate:NADP+ oxidoreductase, EC 1.5.1.3
   NADP + Dihydrofolate <-> NADPH + H+ + Folate  (cytosol)
   Genes: bbrj:B7017_1757

12. 5,6,7,8-Tetrahydrofolate:NAD+ oxidoreductase, EC 1.5.1.3
   NADH + H+ + Dihydrofolate <-> NAD + Tetrahydrofolate  (cytosol)
   Genes: bbrj:B7017_1757

13. 10-Formyltetrahydrofolate:L-methionyl-tRNA N-formyltransferase, EC 2.1.2.9
   L-Methionyl-tRNA + 10-Formyltetrahydrofolate <-> N-Formylmethionyl-tRNA + H+ + Tetrahydrofolate  (cytosol)
   Genes: pdo:PSDT_1295 or thep:DYI95_004580 or tmr:Tmar_0918

14. Formate--Tetrahydrofolate Ligase, EC 6.3.4.3
   ATP + Formate + Tetrahydrofolate <-> ADP + Phosphate + 10-Formyltetrahydrofolate  (cytosol)
   Genes: pdo:PSDT_0129